Biosynthesis of secondary metabolites - Pyxidicoccus parkwayensis (part 2 of 2)
KEGG pathway ppak01110
Organism: Pyxidicoccus parkwayensis (Prokaryotes > Bacteria > Myxococcota > Pyxidicoccus)
Genes are placed on KEGG's reference pathway by orthology. The organism may not use every step.
Only part of this genome's gene assignments is listed here.

Further reactions:
- Ultra-long-chain di-unsaturated trans-2-enoyl-[acyl-carrier protein] <=> Ultra-long-chain di-unsaturated acyl-[acyl-carrier protein]. Ultra-long-chain di-unsaturated acyl-[acyl-carrier protein] + NAD+ <=> Ultra-long-chain di-unsaturated trans-2-enoyl-[acyl-carrier protein] + NADH + H+ (R13273, EC 1.3.1.118). Catalysed by meromycolic acid enoyl-[acyl-carrier protein] reductase: fabI.
- Acetyl-CoA <=> Malonyl-CoA. ATP + Acetyl-CoA + HCO3- <=> ADP + Orthophosphate + Malonyl-CoA (R00742, EC 6.4.1.2). Catalysed by acetyl-CoA carboxylase carboxyl transferase subunit beta: JY651_23890; acetyl-CoA carboxylase biotin carboxyl carrier protein: accB (JY651_02470).
- Acetate <=> Acetyl-CoA. ATP + Acetate + CoA <=> AMP + Diphosphate + Acetyl-CoA (R00235, EC 6.2.1.1). Catalysed by acetyl-CoA synthetase: acs (JY651_01535).
- cis-beta-D-Glucosyl-2-hydroxycinnamate <=> cis-2-Hydroxycinnamate. cis-beta-D-Glucosyl-2-hydroxycinnamate + H2O <=> cis-2-Hydroxycinnamate + D-Glucose (R04998, EC 3.2.1.21). Catalysed by beta-glucosidase: JY651_44920.
- Malonyl-CoA <=> Dodecanoyl-[acyl-carrier protein]. Malonyl-CoA + Acetyl-CoA <=> Dodecanoyl-[acyl-carrier protein] (R11671). Catalysed by 3-oxoacyl-[acyl-carrier protein] reductase: fabG (JY651_08260), JY651_32530; [acyl-carrier-protein] S-malonyltransferase: fabD.
- Pyruvate <=> Phosphoenolpyruvate. ATP + Pyruvate + H2O <=> AMP + Phosphoenolpyruvate + Orthophosphate (R00199, EC 2.7.9.2). Catalysed by pyruvate, water dikinase: ppsA (JY651_11000).
- Pyruvate <=> Acetyl-CoA. Pyruvate + CoA + NAD+ <=> Acetyl-CoA + CO2 + NADH + H+ (R00209, EC 1.2.1.104). Catalysed by pyruvate dehydrogenase E1 component subunit alpha: pdhA (JY651_24120); dihydrolipoyl dehydrogenase: lpdA.
- Dimethylallyl diphosphate <=> tRNA containing 6-isopentenyladenosine. Dimethylallyl diphosphate + tRNA adenine <=> Diphosphate + tRNA containing 6-isopentenyladenosine (R01122, EC 2.5.1.75). Catalysed by tRNA dimethylallyltransferase: miaA (JY651_15440).
- 2-Oxoglutarate <=> Succinyl-CoA. 2-Oxoglutarate + CoA + NAD+ <=> Succinyl-CoA + CO2 + NADH + H+ (R08549, EC 1.2.1.105). Catalysed by dihydrolipoyl dehydrogenase: lpdA; 2-oxoglutarate dehydrogenase E2 component (dihydrolipoamide succinyltransferase): odhB (JY651_00320).
- L-Glutamate <=> 2-Oxoglutarate. 2 L-Glutamate + NADP+ <=> L-Glutamine + 2-Oxoglutarate + NADPH + H+ (R00114, EC 1.4.1.13). Catalysed by glutamate synthase (NADPH) large chain: gltB (JY651_13540).
- L-Glutamate <=> L-Glutamyl 5-phosphate. ATP + L-Glutamate <=> ADP + L-Glutamyl 5-phosphate (R00239, EC 2.7.2.11). Catalysed by glutamate 5-kinase: proB (JY651_31875).
- N-Acetyl-L-glutamate <=> N-Acetyl-L-glutamate 5-phosphate. ATP + N-Acetyl-L-glutamate <=> ADP + N-Acetyl-L-glutamate 5-phosphate (R02649, EC 2.7.2.8). Catalysed by acetylglutamate kinase: argB (JY651_06080).
- Uroporphyrinogen I <=> Coproporphyrinogen I. Uroporphyrinogen I <=> Coproporphyrinogen I + 4 CO2 (R04972, EC 4.1.1.37). Catalysed by uroporphyrinogen decarboxylase: hemE.
- Coproporphyrinogen III <=> Coproporphyrin III. Coproporphyrinogen III + 3 Oxygen <=> Coproporphyrin III + 3 Hydrogen peroxide (R04178, EC 1.3.3.15). Catalysed by protoporphyrinogen/coproporphyrinogen III oxidase: hemG.
- Heme <=> Heme O. Heme + H2O + trans,trans-Farnesyl diphosphate <=> Heme O + Diphosphate (R07411, EC 2.5.1.141). Catalysed by heme o synthase: cyoE (JY651_04935).
- 3-Phospho-D-glycerate <=> 3-Phosphonooxypyruvate. 3-Phospho-D-glycerate + NAD+ <=> 3-Phosphonooxypyruvate + NADH + H+ (R01513, EC 1.1.1.95). Catalysed by D-3-phosphoglycerate dehydrogenase / 2-oxoglutarate reductase: serA (JY651_49675).
- L-Serine <=> O-Phospho-L-serine. O-Phospho-L-serine + H2O <=> L-Serine + Orthophosphate (R00582, EC 3.1.3.3). Catalysed by phosphoserine phosphatase: serB (JY651_33490).
- O-Phospho-L-serine <=> 3-Phosphonooxypyruvate. O-Phospho-L-serine + 2-Oxoglutarate <=> 3-Phosphonooxypyruvate + L-Glutamate (R04173, EC 2.6.1.52). Catalysed by phosphoserine aminotransferase: serC (JY651_06980).
- L-Homocysteine <=> L-Methionine. 5-Methyltetrahydrofolate + L-Homocysteine <=> Tetrahydrofolate + L-Methionine (R00946, EC 2.1.1.13). Catalysed by 5-methyltetrahydrofolate--homocysteine methyltransferase: metH (JY651_29035).
- 2-Phospho-D-glycerate <=> Phosphoenolpyruvate. 2-Phospho-D-glycerate <=> Phosphoenolpyruvate + H2O (R00658, EC 4.2.1.11). Catalysed by enolase 1/2/3: eno (JY651_09945).
- 2-Phospho-D-glycerate <=> 3-Phospho-D-glycerate (R01518, EC 5.4.2.12). Catalysed by 2,3-bisphosphoglycerate-independent phosphoglycerate mutase: JY651_32615.
- Ammonia <=> L-Glutamine. L-Glutamine + H2O <=> L-Glutamate + Ammonia (R00256, EC 3.5.1.2, 6.3.5.5). Catalysed by glutaminase: JY651_42480; carbamoyl-phosphate synthase large subunit: JY651_07415; carbamoyl-phosphate synthase small subunit: carA.
- L-Proline <=> (S)-1-Pyrroline-5-carboxylate. L-Proline + NAD+ <=> (S)-1-Pyrroline-5-carboxylate + NADH + H+ (R01248, EC 1.5.1.2). Catalysed by pyrroline-5-carboxylate reductase: proC (JY651_16635).
- L-Proline <=> (S)-1-Pyrroline-5-carboxylate. L-Proline + NADP+ <=> (S)-1-Pyrroline-5-carboxylate + NADPH + H+ (R01251, EC 1.5.1.2). Catalysed by pyrroline-5-carboxylate reductase: proC.
- ATP + Glycerol <=> ADP + sn-Glycerol 3-phosphate (R00847, EC 2.7.1.30). Catalysed by glycerol kinase: glpK (JY651_46340).
- Links Triacylglycerol and 1,2-Diacyl-sn-glycerol. Triacylglycerol + H2O <=> 1,2-Diacyl-sn-glycerol + Fatty acid (R02250, EC 3.1.1.3). Catalysed by triacylglycerol lipase: JY651_29160.
- Phosphatidylserine <=> Phosphatidylethanolamine. Phosphatidylserine <=> Phosphatidylethanolamine + CO2 (R02055, EC 4.1.1.65). Catalysed by phosphatidylserine decarboxylase: psd (JY651_15480).
- ADP <=> ATP. ATP + NDP <=> ADP + Nucleoside triphosphate (R00331, EC 2.7.4.6). Catalysed by nucleoside-diphosphate kinase: ndk (JY651_16850).
- sn-Glycerol 3-phosphate <=> Glycerone phosphate. sn-Glycerol 3-phosphate + FAD <=> Glycerone phosphate + FADH2 (R00848, EC 1.1.5.3). Catalysed by glycerol-3-phosphate dehydrogenase: glpD (JY651_42010).
- 2-Polyprenyl-6-methoxy-1,4-benzoquinone <=> 2-Polyprenyl-3-methyl-6-methoxy-1,4-benzoquinone. 2-Polyprenyl-6-methoxy-1,4-benzoquinone + S-Adenosyl-L-methionine <=> 2-Polyprenyl-3-methyl-6-methoxy-1,4-benzoquinone + S-Adenosyl-L-homocysteine (R08774). Catalysed by demethylmenaquinone methyltransferase / 2-methoxy-6-polyprenyl-1,4-benzoquinol methylase: ubiE.
- D-Fructose 6-phosphate <=> D-Fructose 1,6-bisphosphate. ATP + D-Fructose 6-phosphate <=> ADP + D-Fructose 1,6-bisphosphate (R00756, EC 2.7.1.11). Catalysed by ATP-dependent phosphofructokinase / diphosphate-dependent phosphofructokinase: JY651_12845, JY651_49480.
- D-Glyceraldehyde 3-phosphate <=> 3-Phospho-D-glyceroyl phosphate. D-Glyceraldehyde 3-phosphate + Orthophosphate + NAD+ <=> 3-Phospho-D-glyceroyl phosphate + NADH + H+ (R01061, EC 1.2.1.12). Catalysed by glyceraldehyde 3-phosphate dehydrogenase (phosphorylating): gap (JY651_23035).
- D-Ribose 5-phosphate <=> D-Ribulose 5-phosphate (R01056, EC 5.3.1.6). Catalysed by ribose 5-phosphate isomerase A: rpiA (JY651_04245); ribose 5-phosphate isomerase B: rpiB (JY651_08275).
- D-Glyceraldehyde 3-phosphate + Sedoheptulose 7-phosphate <=> D-Erythrose 4-phosphate + D-Fructose 6-phosphate. Sedoheptulose 7-phosphate + D-Glyceraldehyde 3-phosphate <=> D-Erythrose 4-phosphate + D-Fructose 6-phosphate (R08575, EC 2.2.1.2). Catalysed by transaldolase: fsa (JY651_01090).
- D-Fructose 6-phosphate <=> D-Fructose 1,6-bisphosphate. Diphosphate + D-Fructose 6-phosphate <=> Orthophosphate + D-Fructose 1,6-bisphosphate (R00764, EC 2.7.1.90). Catalysed by ATP-dependent phosphofructokinase / diphosphate-dependent phosphofructokinase: JY651_12845, JY651_49480.
- L-2-Aminoadipate <=> 2-Oxoadipate. L-2-Aminoadipate + 2-Oxoglutarate <=> 2-Oxoadipate + L-Glutamate (R01939, EC 2.6.1.39). Catalysed by 2-aminoadipate transaminase: JY651_39395.
- 2-Oxoadipate <=> Glutaryl-CoA. 2-Oxoadipate + CoA + NAD+ <=> Glutaryl-CoA + CO2 + NADH + H+ (R01933, EC 1.2.1.-). Catalysed by dihydrolipoyl dehydrogenase: lpdA; 2-oxoglutarate dehydrogenase E2 component (dihydrolipoamide succinyltransferase): odhB.
- S-Adenosyl-L-methionine <=> S-Adenosylmethioninamine. S-Adenosyl-L-methionine + H+ <=> S-Adenosylmethioninamine + CO2 (R00178, EC 4.1.1.50). Catalysed by S-adenosylmethionine decarboxylase: speD (JY651_32790).
- L-Arginine <=> Agmatine. L-Arginine <=> Agmatine + CO2 (R00566, EC 4.1.1.19). Catalysed by arginine decarboxylase: speA (JY651_23660).
- Isocitrate <=> Oxalosuccinate. Isocitrate + NADP+ <=> Oxalosuccinate + NADPH + H+ (R01899, EC 1.1.1.42). Catalysed by isocitrate dehydrogenase: icd (JY651_16885).
- Oxalosuccinate <=> 2-Oxoglutarate. Oxalosuccinate <=> 2-Oxoglutarate + CO2 (R00268, EC 1.1.1.42). Catalysed by isocitrate dehydrogenase: icd.
- (S)-Malate <=> Fumarate. (S)-Malate <=> Fumarate + H2O (R01082, EC 4.2.1.2). Catalysed by fumarate hydratase, class II: fumC (JY651_49135).
- alpha-D-Glucose 6-phosphate <=> beta-D-Glucose 6-phosphate (R02739, EC 5.3.1.9). Catalysed by glucose-6-phosphate isomerase: JY651_45225.
- beta-D-Glucose 6-phosphate <=> D-Glucono-1,5-lactone 6-phosphate. beta-D-Glucose 6-phosphate + NADP+ <=> D-Glucono-1,5-lactone 6-phosphate + NADPH + H+ (R02736, EC 1.1.1.363, 1.1.1.49). Catalysed by glucose-6-phosphate 1-dehydrogenase: zwf (JY651_34320).
- D-Glucono-1,5-lactone 6-phosphate <=> 6-Phospho-D-gluconate. D-Glucono-1,5-lactone 6-phosphate + H2O <=> 6-Phospho-D-gluconate (R02035, EC 3.1.1.31). Catalysed by 6-phosphogluconolactonase: pgl (JY651_34325).
- 6-Phospho-D-gluconate <=> D-Ribulose 5-phosphate. 6-Phospho-D-gluconate + NADP+ <=> D-Ribulose 5-phosphate + CO2 + NADPH + H+ (R01528, EC 1.1.1.44). Catalysed by 6-phosphogluconate dehydrogenase: gndA (JY651_34330).
- 6-Phospho-D-gluconate <=> D-Ribulose 5-phosphate. 6-Phospho-D-gluconate + NAD+ <=> D-Ribulose 5-phosphate + CO2 + NADH + H+ (R10221, EC 1.1.1.343). Catalysed by 6-phosphogluconate dehydrogenase: gndA.
- beta-D-Glucose 6-phosphate <=> D-Glucono-1,5-lactone 6-phosphate. beta-D-Glucose 6-phosphate + NAD+ <=> D-Glucono-1,5-lactone 6-phosphate + NADH + H+ (R10907, EC 1.1.1.363). Catalysed by glucose-6-phosphate 1-dehydrogenase: zwf.
- alpha-D-Glucose 6-phosphate <=> beta-D-Fructose 6-phosphate (R02740, EC 5.3.1.9). Catalysed by glucose-6-phosphate isomerase: JY651_45225.
- alpha-D-Glucose 6-phosphate <=> D-Fructose 6-phosphate (R13199, EC 5.3.1.9). Catalysed by glucose-6-phosphate isomerase: JY651_45225.
- D-Glucose 6-phosphate <=> D-Glucose. ATP + D-Glucose <=> ADP + D-Glucose 6-phosphate (R00299, EC 2.7.1.2). Catalysed by glucokinase: JY651_48630.
- D-Gluconic acid <=> 6-Phospho-D-gluconate. ATP + D-Gluconic acid <=> ADP + 6-Phospho-D-gluconate (R01737, EC 2.7.1.12). Catalysed by gluconokinase: JY651_36540.
- D-Glucose 6-phosphate <=> D-Fructose 6-phosphate (R00771, EC 5.3.1.9). Catalysed by glucose-6-phosphate isomerase: JY651_45225.
- D-Glucose 6-phosphate <=> 1D-myo-Inositol 3-phosphate (R07324, EC 5.5.1.4). Catalysed by myo-inositol-1-phosphate synthase: JY651_37520.
- Starch <=> D-Glucose 1-phosphate. Starch + Orthophosphate <=> Amylose + D-Glucose 1-phosphate (R02111, EC 2.4.1.1). Catalysed by 4-alpha-glucanotransferase: JY651_37160.
- Starch <=> Maltose + Dextrin. Starch <=> Dextrin + Maltose (R02112, EC 3.2.1.1). Catalysed by maltose alpha-D-glucosyltransferase / alpha-amylase: treS (JY651_15830).
- Maltodextrin <=> Maltose. Maltodextrin + H2O <=> Maltose (R11262, EC 3.2.1.1). Catalysed by maltose alpha-D-glucosyltransferase / alpha-amylase: treS.
- L-Homoserine <=> O-Succinyl-L-homoserine. Succinyl-CoA + L-Homoserine <=> CoA + O-Succinyl-L-homoserine (R01777, EC 2.3.1.46). Catalysed by homoserine O-acetyltransferase/O-succinyltransferase: JY651_01215.
- O-Succinyl-L-homoserine <=> Succinate + L-Cystathionine. O-Succinyl-L-homoserine + L-Cysteine <=> L-Cystathionine + Succinate (R03260, EC 2.5.1.48). Catalysed by cystathionine gamma-synthase: JY651_34215.
- Succinate <=> Succinyl-CoA. ATP + Succinate + CoA <=> ADP + Orthophosphate + Succinyl-CoA (R00405, EC 6.2.1.5). Catalysed by succinyl-CoA synthetase alpha subunit: sucD (JY651_16855); succinyl-CoA synthetase beta subunit: sucC (JY651_16860).
- Succinate <=> Fumarate. Quinone + Succinate <=> Hydroquinone + Fumarate (R02164, EC 1.3.5.1). Catalysed by succinate dehydrogenase flavoprotein subunit: sdhA (JY651_16875); succinate dehydrogenase iron-sulfur subunit: sdhB (JY651_16870).
- L-Threonine <=> Glycine. L-Threonine <=> Glycine + Acetaldehyde (R00751, EC 4.1.2.48). Catalysed by threonine aldolase: ltaE (JY651_31290).
- (3R,2'S)-Myxol 2'-alpha-L-fucoside <=> (3S,2'S)-4-Ketomyxol 2'-alpha-L-fucoside. (3R,2'S)-Myxol 2'-alpha-L-fucoside + 2 Reduced acceptor + 2 Oxygen <=> (3S,2'S)-4-Ketomyxol 2'-alpha-L-fucoside + 2 Acceptor + 3 H2O (R07557, EC 1.14.99.64). Catalysed by beta-carotene/zeaxanthin 4-ketolase: JY651_00260.
- Links 3'-Hydroxyechinenone and Phoenicoxanthin. 3'-Hydroxyechinenone + 2 Reduced acceptor + 2 Oxygen <=> Phoenicoxanthin + 2 Acceptor + 3 H2O (R07566, EC 1.14.99.64). Catalysed by beta-carotene/zeaxanthin 4-ketolase: JY651_00260.
- Adonixanthin <=> Astaxanthin. Adonixanthin + 2 Reduced acceptor + 2 Oxygen <=> Astaxanthin + 2 Acceptor + 3 H2O (R07573, EC 1.14.99.64). Catalysed by beta-carotene/zeaxanthin 4-ketolase: JY651_00260.
- 3-Hydroxyechinenone <=> Phoenicoxanthin. 3-Hydroxyechinenone + 2 Reduced acceptor + 2 Oxygen <=> Phoenicoxanthin + 2 Acceptor + 3 H2O (R07567, EC 1.14.99.63). Catalysed by beta-carotene/zeaxanthin 4-ketolase: JY651_00260.
- Zeaxanthin <=> Adonixanthin. Zeaxanthin + 2 Reduced acceptor + 2 Oxygen <=> Adonixanthin + 2 Acceptor + 3 H2O (R07571, EC 1.14.99.64). Catalysed by beta-carotene/zeaxanthin 4-ketolase: JY651_00260.
- Links beta-Cryptoxanthin and 3'-Hydroxyechinenone. beta-Cryptoxanthin + 2 Reduced acceptor + 2 Oxygen <=> 3'-Hydroxyechinenone + 2 Acceptor + 3 H2O (R07564, EC 1.14.99.63). Catalysed by beta-carotene/zeaxanthin 4-ketolase: JY651_00260.
- beta-Cryptoxanthin <=> 3-Hydroxyechinenone. beta-Cryptoxanthin + 2 Reduced acceptor + 2 Oxygen <=> 3-Hydroxyechinenone + 2 Acceptor + 3 H2O (R07565, EC 1.14.99.64). Catalysed by beta-carotene/zeaxanthin 4-ketolase: JY651_00260.
- Fe-coproporphyrin III <=> Coproporphyrin III. Fe-coproporphyrin III + 2 H+ <=> Coproporphyrin III + Fe2+ (R11329, EC 4.99.1.9). Catalysed by protoporphyrin/coproporphyrin ferrochelatase: hemH.
- IMP <=> 1-(5'-Phosphoribosyl)-5-formamido-4-imidazolecarboxamide. IMP + H2O <=> 1-(5'-Phosphoribosyl)-5-formamido-4-imidazolecarboxamide (R01127, EC 3.5.4.10). Catalysed by phosphoribosylaminoimidazolecarboxamide formyltransferase / IMP cyclohydrolase: purH (JY651_22135).
- IMP <=> Xanthosine 5'-phosphate. IMP + NAD+ + H2O <=> Xanthosine 5'-phosphate + NADH + H+ (R01130, EC 1.1.1.205). Catalysed by IMP dehydrogenase: guaB (JY651_15170).
- Xanthosine 5'-phosphate <=> Xanthine. Xanthosine 5'-phosphate + Diphosphate <=> Xanthine + 5-Phospho-alpha-D-ribose 1-diphosphate (R02142, EC 2.4.2.8). Catalysed by hypoxanthine phosphoribosyltransferase: hpt (JY651_06335).
- Xanthosine <=> Xanthine. Xanthosine + Orthophosphate <=> Xanthine + alpha-D-Ribose 1-phosphate (R02297, EC 2.4.2.1). Catalysed by purine-nucleoside phosphorylase: deoD (JY651_26360).
- L-Asparagine <=> L-Aspartate. L-Asparagine + H2O <=> L-Aspartate + Ammonia (R00485, EC 3.5.1.1). Catalysed by L-asparaginase: JY651_50605.
- Sulfate <=> Adenylyl sulfate. ATP + Sulfate <=> Diphosphate + Adenylyl sulfate (R00529, EC 2.7.7.4). Catalysed by sulfate adenylyltransferase subunit 1: JY651_26085; sulfate adenylyltransferase subunit 2: cysD (JY651_17275), cysD (JY651_26080).
- L-Asparagine <=> L-Aspartate. ATP + L-Aspartate + L-Glutamine + H2O <=> AMP + Diphosphate + L-Asparagine + L-Glutamate (R00578, EC 6.3.5.4). Catalysed by asparagine synthase (glutamine-hydrolysing): asnB (JY651_23185).
- Ethanol <=> Acetaldehyde. Ethanol + NAD+ <=> Acetaldehyde + NADH + H+ (R00754, EC 1.1.1.1). Catalysed by S-(hydroxymethyl)glutathione dehydrogenase / alcohol dehydrogenase: JY651_06165; alcohol dehydrogenase, propanol-preferring: JY651_37490.
- beta-D-Glucose <=> beta-D-Glucose 6-phosphate. ATP + beta-D-Glucose <=> ADP + beta-D-Glucose 6-phosphate (R01600, EC 2.7.1.2). Catalysed by glucokinase: JY651_48630.
- alpha-D-Glucose <=> alpha-D-Glucose 6-phosphate. ATP + alpha-D-Glucose <=> ADP + alpha-D-Glucose 6-phosphate (R01786, EC 2.7.1.2). Catalysed by glucokinase: JY651_48630.
- Prunasin <=> Mandelonitrile. Prunasin + H2O <=> Mandelonitrile + D-Glucose (R02558, EC 3.2.1.21). Catalysed by beta-glucosidase: JY651_44920.
- Prunasin <=> Amygdalin. Prunasin + D-Glucose <=> Amygdalin + H2O (R02985, EC 3.2.1.21). Catalysed by beta-glucosidase: JY651_44920.
- (S)-3-Hydroxybutanoyl-CoA <=> Crotonoyl-CoA. (S)-3-Hydroxybutanoyl-CoA <=> Crotonoyl-CoA + H2O (R03026, EC 4.2.1.150). Catalysed by short-chain-enoyl-CoA hydratase: JY651_15015.
- 5-Phosphoribosylamine <=> 5'-Phosphoribosylglycinamide. ATP + 5-Phosphoribosylamine + Glycine <=> ADP + Orthophosphate + 5'-Phosphoribosylglycinamide (R04144, EC 6.3.4.13). Catalysed by phosphoribosylamine---glycine ligase: purD (JY651_22125).
- 5'-Phosphoribosyl-N-formylglycinamide <=> 2-(Formamido)-N1-(5'-phosphoribosyl)acetamidine. ATP + 5'-Phosphoribosyl-N-formylglycinamide + L-Glutamine + H2O <=> ADP + Orthophosphate + 2-(Formamido)-N1-(5'-phosphoribosyl)acetamidine + L-Glutamate (R04463, EC 6.3.5.3). Catalysed by phosphoribosylformylglycinamidine synthase: purL (JY651_25930).
- Aminoimidazole ribotide <=> 5-Carboxyamino-1-(5-phospho-D-ribosyl)imidazole. ATP + Aminoimidazole ribotide + HCO3- <=> ADP + Orthophosphate + 5-Carboxyamino-1-(5-phospho-D-ribosyl)imidazole (R07404, EC 6.3.4.18). Catalysed by 5-(carboxyamino)imidazole ribonucleotide synthase: purK (JY651_24825).
- 5-Carboxyamino-1-(5-phospho-D-ribosyl)imidazole <=> 1-(5-Phospho-D-ribosyl)-5-amino-4-imidazolecarboxylate (R07405, EC 5.4.99.18). Catalysed by 5-(carboxyamino)imidazole ribonucleotide mutase: purE (JY651_24820).
- 1-(5'-Phosphoribosyl)-5-amino-4-imidazolecarboxamide <=> 1-(5'-Phosphoribosyl)-5-formamido-4-imidazolecarboxamide. 10-Formyltetrahydrofolate + 1-(5'-Phosphoribosyl)-5-amino-4-imidazolecarboxamide <=> Tetrahydrofolate + 1-(5'-Phosphoribosyl)-5-formamido-4-imidazolecarboxamide (R04560, EC 2.1.2.3). Catalysed by phosphoribosylaminoimidazolecarboxamide formyltransferase / IMP cyclohydrolase: purH.
- 2-Octaprenyl-6-methoxy-1,4-benzoquinone <=> 2-Octaprenyl-3-methyl-6-methoxy-1,4-benzoquinone. 2-Octaprenyl-6-methoxy-1,4-benzoquinone + S-Adenosyl-L-methionine <=> 2-Octaprenyl-3-methyl-6-methoxy-1,4-benzoquinone + S-Adenosyl-L-homocysteine (R04990). Catalysed by demethylmenaquinone methyltransferase / 2-methoxy-6-polyprenyl-1,4-benzoquinol methylase: ubiE.
- Links Very-long-chain acyl-[acyl-carrier protein] and Very-long-chain trans-2-enoyl-[acyl-carrier protein]. Very-long-chain acyl-[acyl-carrier protein] + NAD+ <=> Very-long-chain trans-2-enoyl-[acyl-carrier protein] + NADH + H+ (R13265, EC 1.3.1.118). Catalysed by meromycolic acid enoyl-[acyl-carrier protein] reductase: fabI.
- Prephytoene diphosphate <=> all-trans-Phytoene + Diphosphate (R07270, EC 2.5.1.32). Catalysed by 15-cis-phytoene synthase: JY651_34690.
- Enzyme N6-(dihydrolipoyl)lysine + NAD+ <=> Enzyme N6-(lipoyl)lysine + NADH + H+ (R07618, EC 1.8.1.4). Catalysed by dihydrolipoyl dehydrogenase: lpdA.
- Long-chain acyl-[acyl-carrier protein] + NAD+ <=> Long-chain trans-2-enoyl-[acyl-carrier protein] + NADH + H+ (R13261, EC 1.3.1.118). Catalysed by meromycolic acid enoyl-[acyl-carrier protein] reductase: fabI.

Other genes on the map:
- plsX (JY651_08245): phosphate acyltransferase [K03621; EC 2.3.1.274]
- plsX (JY651_24780): phosphate acyltransferase [K03621; EC 2.3.1.274]
- JY651_31955: [amino group carrier protein]-L-2-aminoadipate/L-glutamate 6-kinase [K05828; EC 2.7.2.17, 2.7.2.19]
- argC (JY651_06055): [amino group carrier protein]-6-phospho-L-2-aminoadipate/5-phospho-L-glutamate reductase [K05829; EC 1.2.1.103, 1.2.1.106]
- argC (JY651_31935): [amino group carrier protein]-6-phospho-L-2-aminoadipate/5-phospho-L-glutamate reductase [K05829; EC 1.2.1.103, 1.2.1.106]
- JY651_29855: [amino-group carrier protein]-gamma-(L-lysyl/L-ornithyl)-L-glutamate aminotransferase [K05830; EC 2.6.1.118, 2.6.1.124]

Modules complete in this genome:
- Cysteine biosynthesis, serine => cysteine (M00021)
- Tryptophan biosynthesis, chorismate => tryptophan (M00023)
- Histidine biosynthesis, PRPP => histidine (M00026)
- Glyoxylate cycle (M00012)
- Pantothenate biosynthesis, valine/L-aspartate => pantothenate (M00119)
- Heme biosynthesis, plants and bacteria, glutamate => heme (M00121)
- Lycopene biosynthesis, geranylgeranyl-PP => lycopene (M00097)
- Trehalose biosynthesis, D-glucose-1P => trehalose (M00565)
- dTDP-L-Rha biosynthesis, Glc-1P => dTDP-L-Rha (M00793)
